AGORA2 Cutibacterium acnes 6609: Glycine, serine, alanine, and threonine metabolism
Organism: Cutibacterium acnes 6609
17 reactions and 28 genes.

1. aspartate kinase, irreversible (ASPKi)
   L-aspartate + ATP => 4-Phospho-L-aspartate + ADP  (cytosol)
   Genes: 1031709.3.2256.peg

2. aspartate-semialdehyde dehydrogenase (ASAD), EC 1.2.1.11
   L-Aspartate 4-semialdehyde + Nicotinamide adenine dinucleotide phosphate + hydrogenphosphate <=> 4-Phospho-L-aspartate + proton + Nicotinamide adenine dinucleotide phosphate - reduced  (cytosol)
   Genes: 1031709.3.337_2.peg

3. choline dehydrogenase (CHOLD), EC 1.1.1.-, 1.1.1.1
   Choline + Nicotinamide adenine dinucleotide => betaine aldehyde + proton + Nicotinamide adenine dinucleotide - reduced  (cytosol)
   Genes: TIB1ST10_RS10245 or WP_002520084.1 or TIB1ST10_RS02760 or WP_014598776.1 or TIB1ST10_RS05420 or WP_002521768.1 or TIB1ST10_RS00125

4. homoserine dehydrogenase (NADH) (HSDx), EC 1.1.1.3
   L-homoserine + Nicotinamide adenine dinucleotide <=> L-Aspartate 4-semialdehyde + proton + Nicotinamide adenine dinucleotide - reduced  (cytosol)
   Genes: 1031709.3.1326.peg

5. homoserine dehydrogenase (NADPH) (HSDy), EC 1.1.1.3
   L-homoserine + Nicotinamide adenine dinucleotide phosphate <=> L-Aspartate 4-semialdehyde + proton + Nicotinamide adenine dinucleotide phosphate - reduced  (cytosol)
   Genes: 1031709.3.1326.peg

6. homoserine kinase (HSK), EC 2.7.1.39
   ATP + L-homoserine => ADP + proton + O-phosphonato-L-homoserine(2-)  (cytosol)
   Genes: 1031709.3.1324_6.peg

7. Threonine Synthase (THRS), EC 4.2.3.1
   Water + O-phosphonato-L-homoserine(2-) => hydrogenphosphate + L-threonine  (cytosol)
   Genes: 1031709.3.1325.peg

8. L-threonine dehydrogenase (THRD), EC 1.1.1.103
   Nicotinamide adenine dinucleotide + L-threonine => L-2-amino-3-oxobutanoic acid + proton + Nicotinamide adenine dinucleotide - reduced  (cytosol)
   Genes: 1031709.3.421.peg

9. glycine C-acetyltransferase (GLYAT), EC 2.3.1.29
   Acetyl-CoA + Glycine <=> L-2-amino-3-oxobutanoic acid + Coenzyme A  (cytosol)
   Genes: 1031709.3.422_4.peg

10. O-carbamoyl-L-serine ammonia-lyase (decarboxylating; pyruvate-forming) (OCSERAL)
   Water + proton + O-Carbamoyl-L-serine <=> Carbon dioxide + 2 Ammonium + Pyruvate  (cytosol)
   Genes: WP_009640196.1

11. 3-Phospho-D-glycerateNAD+ 2-oxidoreductase (PGCDr), EC 1.1.1.95
   3-Phospho-D-glycerate + Nicotinamide adenine dinucleotide <=> 3-phosphonatooxypyruvate(3-) + proton + Nicotinamide adenine dinucleotide - reduced  (cytosol)
   Genes: 1031709.3.1342.peg or 1031709.3.2368.peg or 1031709.3.397.peg

12. Phosphoserine Transaminase (PSERT), EC 2.6.1.52
   3-phosphonatooxypyruvate(3-) + L-glutamate => 2-Oxoglutarate + O-Phospho-L-serine  (cytosol)
   Genes: 1031709.3.512_2.peg

13. Phosphoserine Phosphatase (L-Serine) (PSP_L), EC 3.1.3.3
   Water + O-Phospho-L-serine => hydrogenphosphate + L-serine  (cytosol)
   Genes: 1031709.3.2152_4.peg

14. Glycine Hydroxymethyltransferase, Reversible (GHMT2r), EC 2.1.2.1
   L-serine + 5,6,7,8-Tetrahydrofolate <=> Glycine + Water + 5,10-Methylenetetrahydrofolate  (cytosol)
   Genes: 1031709.3.387.peg

15. glycine-cleavage complex (GCCa), EC 1.4.4.2
   Glycine + proton + Lipoylprotein => S-Aminomethyldihydrolipoylprotein + Carbon dioxide  (cytosol)
   Genes: TIB1ST10_RS03800

16. glycine cleavage complex (GCCb), EC 2.1.2.10
   S-Aminomethyldihydrolipoylprotein + 5,6,7,8-Tetrahydrofolate => Dihydrolipolprotein + 5,10-Methylenetetrahydrofolate + Ammonium  (cytosol)
   Genes: (TIB1ST10_RS03810 and (TIB1ST10_RS05470 or TIB1ST10_RS03805)) or (WP_002515979.1 or TIB1ST10_RS08860)

17. glycine-cleavage complex (GCCc), EC 1.8.1.4
   Dihydrolipolprotein + Nicotinamide adenine dinucleotide => proton + Lipoylprotein + Nicotinamide adenine dinucleotide - reduced  (cytosol)
   Genes: TIB1ST10_RS08725 or ((TIB1ST10_RS05470 or TIB1ST10_RS03805) and TIB1ST10_RS03800) or ((TIB1ST10_RS03805 or TIB1ST10_RS05470) and unknown genes

Genes: 1031709.3.337_2.peg, 1031709.3.2256.peg, TIB1ST10_RS10245, WP_002520084.1, TIB1ST10_RS02760, WP_014598776.1, TIB1ST10_RS05420, WP_002521768.1, TIB1ST10_RS00125, TIB1ST10_RS03800, TIB1ST10_RS03810, TIB1ST10_RS05470, TIB1ST10_RS03805, WP_002515979.1, TIB1ST10_RS08860, TIB1ST10_RS08725, 1031709.3.387.peg, 1031709.3.422_4.peg, 1031709.3.1326.peg, 1031709.3.1324_6.peg, WP_009640196.1, 1031709.3.1342.peg, 1031709.3.2368.peg, 1031709.3.397.peg, 1031709.3.512_2.peg, 1031709.3.2152_4.peg, 1031709.3.421.peg, 1031709.3.1325.peg